One subsystem of SRR9222289.asm1 (Gibbons-Lab/2021_microbiome_course_data), a genome-scale metabolic model of an organism or community that the file does not name: 5 reactions and 3 genes.
The model file names no subsystems; reactions are grouped by the subsystem or pathway that their identifiers have in BiGG, VMH, KEGG or MetaCyc, so a group may be only a fragment of its pathway.

1. Branched-chain-amino-acid transaminase
   (S)-3-Methyl-2-oxopentanoate + L-Glutamate ⇌ 2-Oxoglutarate + L-Isoleucine  (cytosol)
   Genes: k141_175_21

2. D-alanine transaminase, EC 2.6.1.21
   2-Oxoglutarate + D-Alanine ⇌ D-Glutamate + Pyruvate  (cytosol)
   Genes: k141_53_177

3. IPPT
   ADP + Propanoyl phosphate ⇌ ATP + Isovalerate  (cytosol)

4. OIVD2E
   (S)-3-Methyl-2-oxopentanoate + CoA + 4 H+ + NAD+ → CO2 + 2-methylbutanoyl-CoA + NADH  (cytosol)

5. VOR2bE
   3-Methyl-2-oxobutanoate + CoA + Oxidized ferredoxin → CO2 + Reduced ferredoxin + H+ + Isobutyryl-CoA  (cytosol)
   Genes: k141_104_42

Genes: k141_53_177, k141_175_21, k141_104_42

Subsystem: Stickland Reaction